One subsystem of Path2Models BMID000000140596, a genome-scale metabolic model of Olsenella uli (strain ATCC 49627 / DSM 7084 / CIP 109912 / JCM 12494 / VPI D76D-27C): 5 reactions and 6 genes.
The model assigns no subsystems; reactions are grouped by the KEGG pathway of their KEGG reaction, so a group may be only a fragment of its pathway. Arrows are two-way because the pipeline did not curate directions.

1. Acetyl-CoA:acetyl-CoA C-acetyltransferase, EC 2.3.1.16, 2.3.1.9
   CoA + acetoacetyl-CoA(4-) <-> 2 acetyl-CoA(4-)  (intracellular)
   Genes: OLSU_RS02585

2. acetaldehyde:NAD+ oxidoreductase (CoA-acetylating), EC 1.2.1.10
   H(+) + NADH(2-) + acetyl-CoA(4-) <-> CoA + acetaldehyde + NAD(+)  (intracellular)
   Genes: adhE or MetaCyc_GHMD_324_MONOMER or MetaCyc_GHMD_822_MONOMER

3. (S)-3-Hydroxybutanoyl-CoA:NADP+ oxidoreductase, EC 1.1.1.157, 1.1.1.35
   H(+) + acetoacetyl-CoA(4-) + NADPH <-> (S)-3-hydroxybutanoyl-CoA(4-) + NADP(+)  (intracellular)
   Genes: OLSU_RS01420

4. (S)-3-Hydroxybutanoyl-CoA hydro-lyase, EC 4.2.1.-, 4.2.1.116, 4.2.1.17, 4.2.1.55
   H2O + crotonoyl-CoA(4-) <-> (S)-3-hydroxybutanoyl-CoA(4-)  (intracellular)
   Genes: MetaCyc_GHMD_187_MONOMER

5. Glutaconyl-1-CoA carboxy-lyase, EC 1.3.8.6, 4.1.1.70
   H(+) + trans-glutaconyl-CoA <-> CO(2) + crotonoyl-CoA(4-)  (intracellular)

Subsystem: Benzoate degradation